One subsystem of Path2Models BMID000000140236, a genome-scale metabolic model of Azospira oryzae (strain ATCC BAA-33 / DSM 13638 / PS): 45 reactions and 23 genes.
The model assigns no subsystems; reactions are grouped by the KEGG pathway of their KEGG reaction, so a group may be only a fragment of its pathway. Arrows are two-way because the pipeline did not curate directions.

1. R07765, EC 1.3.1.93
   H(+) + NADH(2-) + (2E)-Octadecenoyl-[acp] ⇌ Octadecanoyl-[acyl-carrier protein] + NAD(+)  (intracellular)
   Genes: Dsui_2203 or Dsui_3031

2. Acyl-[acyl-carrier-protein],hydrogen-donor:oxygen oxidoreductase, EC 1.14.19.2
   Oleoyl-[acyl-carrier protein] + 2 H2O + an oxidized electron acceptor ⇌ Octadecanoyl-[acyl-carrier protein] + AH2 + dioxygen  (intracellular)
   Genes: Dsui_1532

3. Hexadecanoyl-[acyl-carrier protein]:malonyl-CoA C-acyltransferase(decarboxylating, oxoacyl- and enoyl-reducing), EC 1.3.1.9, 2.3.1.86
   H(+) + NADH(2-) + trans-Hexadec-2-enoyl-[acp] ⇌ NAD(+) + palmitoyl-[acyl-carrier protein]  (intracellular)
   Genes: Dsui_2203 or Dsui_3031

4. R07762, EC 2.3.1.179, 2.3.1.199, 2.3.1.41
   CO(2) + 3-Oxostearoyl-[acp] + holo-[acyl-carrier protein] ⇌ carboxyacetyl-[acyl-carrier protein] + palmitoyl-[acyl-carrier protein]  (intracellular)
   Genes: Dsui_2450

5. Hexadecanoyl-[acyl-carrier protein:malonyl-CoA C-acyltransferase(decarboxylating, oxoacyl- and enoyl-reducing and thioester-hydrolysing), EC 1.3.1.10, 2.3.1.85
   H(+) + trans-Hexadec-2-enoyl-[acp] + NADPH ⇌ NADP(+) + palmitoyl-[acyl-carrier protein]  (intracellular)
   Genes: Dsui_2203 or Dsui_3031

6. R07763, EC 1.1.1.100
   H(+) + 3-Oxostearoyl-[acp] + NADPH ⇌ 3-Hydroxyoctadecanoyl-[acp] + NADP(+)  (intracellular)
   Genes: Dsui_2448

7. R07764, EC 4.2.1.134
   H2O + (2E)-Octadecenoyl-[acp] ⇌ 3-Hydroxyoctadecanoyl-[acp]  (intracellular)
   Genes: Dsui_2683

8. (3R)-3-Hydroxypalmitoyl-[acyl-carrier-protein]:NADP+ oxidoreductase, EC 1.1.1.100, 2.3.1.85, 2.3.1.86
   H(+) + 3-oxopalmitoyl-[acyl-carrier protein] + NADPH ⇌ (3R)-3-Hydroxypalmitoyl-[acyl-carrier protein] + NADP(+)  (intracellular)
   Genes: Dsui_2448

9. (3R)-3-Hydroxypalmitoyl-[acyl-carrier-protein] hydro-lyase, EC 2.3.1.85, 2.3.1.86, 4.2.1.59, 4.2.1.61
   H2O + trans-Hexadec-2-enoyl-[acp] ⇌ (3R)-3-Hydroxypalmitoyl-[acyl-carrier protein]  (intracellular)
   Genes: Dsui_2683

10. (3R)-3-Hydroxytetradecanoyl-[acyl-carrier-protein]:NADP+ oxidoreductase, EC 1.1.1.100, 2.3.1.85, 2.3.1.86
   H(+) + 3-Oxotetradecanoyl-[acp] + NADPH ⇌ (3R)-3-Hydroxytetradecanoyl-[acyl-carrier protein] + NADP(+)  (intracellular)
   Genes: Dsui_2448

11. (3R)-3-Hydroxypalmitoyl-[acyl-carrier-protein] hydro-lyase, EC 2.3.1.85, 2.3.1.86, 4.2.1.59, 4.2.1.61
   H2O + trans-Tetradec-2-enoyl-[acp] ⇌ (3R)-3-Hydroxytetradecanoyl-[acyl-carrier protein]  (intracellular)
   Genes: Dsui_2683

12. (3R)-3-Hydroxydodecanoyl-[acyl-carrier-protein]:NADP+ oxidoreductase, EC 1.1.1.100, 2.3.1.85, 2.3.1.86
   H(+) + 3-Oxododecanoyl-[acp] + NADPH ⇌ (R)-3-Hydroxydodecanoyl-[acp] + NADP(+)  (intracellular)
   Genes: Dsui_2448

13. (3R)-3-Hydroxybutanoyl-[acyl-carrier-protein] hydro-lyase, EC 2.3.1.85, 2.3.1.86, 4.2.1.58, 4.2.1.59, 4.2.1.60, 4.2.1.61
   H2O + trans-Dodec-2-enoyl-[acp] ⇌ (R)-3-Hydroxydodecanoyl-[acp]  (intracellular)
   Genes: Dsui_2683

14. (3R)-3-Hydroxydecanoyl-[acyl-carrier-protein]:NADP+ oxidoreductase, EC 1.1.1.100, 2.3.1.85, 2.3.1.86
   H(+) + 3-Oxodecanoyl-[acp] + NADPH ⇌ (3R)-3-Hydroxydecanoyl-[acyl-carrier protein] + NADP(+)  (intracellular)
   Genes: Dsui_2448

15. (3R)-3-Hydroxybutanoyl-[acyl-carrier-protein] hydro-lyase, EC 2.3.1.85, 2.3.1.86, 4.2.1.58, 4.2.1.59, 4.2.1.60, 4.2.1.61
   H2O + trans-Dec-2-enoyl-[acp] ⇌ (3R)-3-Hydroxydecanoyl-[acyl-carrier protein]  (intracellular)
   Genes: Dsui_2683

16. (3R)-3-Hydroxyoctanoyl-[acyl-carrier-protein]:NADP+ oxidoreductase, EC 1.1.1.100, 2.3.1.85, 2.3.1.86
   H(+) + 3-Oxooctanoyl-[acp] + NADPH ⇌ (3R)-3-Hydroxyoctanoyl-[acyl-carrier protein] + NADP(+)  (intracellular)
   Genes: Dsui_2448

17. (3R)-3-Hydroxybutanoyl-[acyl-carrier-protein] hydro-lyase, EC 2.3.1.85, 2.3.1.86, 4.2.1.58, 4.2.1.59, 4.2.1.61
   H2O + trans-Oct-2-enoyl-[acp] ⇌ (3R)-3-Hydroxyoctanoyl-[acyl-carrier protein]  (intracellular)
   Genes: Dsui_2683

18. (3R)-3-Hydroxyhexanoyl-[acyl-carrier-protein]:NADP+ oxidoreductase, EC 1.1.1.100, 2.3.1.85, 2.3.1.86
   H(+) + 3-Oxohexanoyl-[acp] + NADPH ⇌ (R)-3-Hydroxyhexanoyl-[acp] + NADP(+)  (intracellular)
   Genes: Dsui_2448

19. (3R)-3-Hydroxybutanoyl-[acyl-carrier-protein] hydro-lyase, EC 2.3.1.85, 2.3.1.86, 4.2.1.58, 4.2.1.59
   H2O + trans-Hex-2-enoyl-[acp] ⇌ (R)-3-Hydroxyhexanoyl-[acp]  (intracellular)
   Genes: Dsui_2683

20. (3R)-3-Hydroxybutanoyl-[acyl-carrier protein]:NADP+ oxidoreductase, EC 1.1.1.100, 2.3.1.85, 2.3.1.86
   H(+) + acetoacetyl-[acyl-carrier protein] + NADPH ⇌ NADP(+) + (3R)-3-Hydroxybutanoyl-[acyl-carrier protein]  (intracellular)
   Genes: Dsui_2448

21. (3R)-3-Hydroxybutanoyl-[acyl-carrier-protein] hydro-lyase, EC 4.2.1.58, 4.2.1.59
   H2O + But-2-enoyl-[acyl-carrier protein] ⇌ (3R)-3-Hydroxybutanoyl-[acyl-carrier protein]  (intracellular)
   Genes: Dsui_2683

22. Tetradecanoyl-[acyl-carrier protein]:malonyl-CoA C-acyltransferase(decarboxylating, oxoacyl- and enoyl-reducing and thioester-hydrolysing), EC 1.3.1.10, 2.3.1.85
   H(+) + trans-Tetradec-2-enoyl-[acp] + NADPH ⇌ NADP(+) + myristoyl-[acyl-carrier protein]  (intracellular)
   Genes: Dsui_2203 or Dsui_3031

23. Tetradecanoyl-[acyl-carrier protein]:malonyl-[acyl-carrier-protein] C-acyltransferase (decarboxylating), EC 2.3.1.179, 2.3.1.180, 2.3.1.41, 2.3.1.85, 2.3.1.86
   CO(2) + 3-oxopalmitoyl-[acyl-carrier protein] + holo-[acyl-carrier protein] ⇌ carboxyacetyl-[acyl-carrier protein] + myristoyl-[acyl-carrier protein]  (intracellular)
   Genes: Dsui_2450

24. Acyl-[acyl-carrier-protein]:malonyl-[acyl-carrier-protein] C-acyltransferase (decarboxylating), EC 2.3.1.179, 2.3.1.180, 2.3.1.41, 2.3.1.85, 2.3.1.86
   acetyl-[acyl-carrier protein] + carboxyacetyl-[acyl-carrier protein] ⇌ acetoacetyl-[acyl-carrier protein] + CO(2) + holo-[acyl-carrier protein]  (intracellular)
   Genes: Dsui_2446 or Dsui_2450

25. acetyl-CoA:[acyl-carrier-protein] S-acetyltransferase, EC 2.3.1.179, 2.3.1.180, 2.3.1.38, 2.3.1.41, 2.3.1.85, 2.3.1.86
   CoA + acetyl-[acyl-carrier protein] ⇌ acetyl-CoA(4-) + holo-[acyl-carrier protein]  (intracellular)
   Genes: Dsui_2446

26. dodecanoyl-[acyl-carrier-protein]:malonyl-[acyl-carrier-protein] C-acyltransferase (decarboxylating), EC 2.3.1.179, 2.3.1.180, 2.3.1.41, 2.3.1.85, 2.3.1.86
   CO(2) + 3-Oxotetradecanoyl-[acp] + holo-[acyl-carrier protein] ⇌ carboxyacetyl-[acyl-carrier protein] + a dodecanoyl-[acp]  (intracellular)
   Genes: Dsui_2450

27. Dodecanoyl-[acyl-carrier protein]:malonyl-CoA C-acyltransferase(decarboxylating, oxoacyl- and enoyl-reducing), EC 1.3.1.9, 2.3.1.86
   H(+) + NADH(2-) + trans-Dodec-2-enoyl-[acp] ⇌ a dodecanoyl-[acp] + NAD(+)  (intracellular)
   Genes: Dsui_2203 or Dsui_3031

28. Dodecanoyl-[acyl-carrier protein]: malonyl-CoA C-acyltransferase(decarboxylating, oxoacyl- and enoyl-reducing and thioester-hydrolysing), EC 1.3.1.10, 2.3.1.85
   H(+) + trans-Dodec-2-enoyl-[acp] + NADPH ⇌ NADP(+) + a dodecanoyl-[acp]  (intracellular)
   Genes: Dsui_2203 or Dsui_3031

29. Dodecanoyl-[acyl-carrier-protein] hydrolase, EC 3.1.2.14, 3.1.2.21
   H2O + a dodecanoyl-[acp] ⇌ H(+) + laurate + holo-[acyl-carrier protein]  (intracellular)

30. Decanoyl-[acyl-carrier protein]:malonyl-[acyl-carrier-protein] C-acyltransferase (decarboxylating), EC 2.3.1.179, 2.3.1.180, 2.3.1.41, 2.3.1.85, 2.3.1.86
   CO(2) + 3-Oxododecanoyl-[acp] + holo-[acyl-carrier protein] ⇌ decanoyl-[acyl-carrier protein] + carboxyacetyl-[acyl-carrier protein]  (intracellular)
   Genes: Dsui_2450

31. Decanoyl-[acyl-carrier protein]:malonyl-CoA C-acyltransferase(decarboxylating, oxoacyl- and enoyl-reducing), EC 1.3.1.9, 2.3.1.86
   H(+) + NADH(2-) + trans-Dec-2-enoyl-[acp] ⇌ decanoyl-[acyl-carrier protein] + NAD(+)  (intracellular)
   Genes: Dsui_2203 or Dsui_3031

32. Decanoyl-[acyl-carrier protein]:malonyl-CoA C-acyltransferase(decarboxylating, oxoacyl- and enoyl-reducing and thioester-hydrolysing), EC 1.3.1.10, 2.3.1.85
   H(+) + trans-Dec-2-enoyl-[acp] + NADPH ⇌ decanoyl-[acyl-carrier protein] + NADP(+)  (intracellular)
   Genes: Dsui_2203 or Dsui_3031

33. Octanoyl-[acyl-carrier protein]:malonyl-CoA C-acyltransferase(decarboxylating, oxoacyl- and enoyl-reducing and thioester-hydrolysing), EC 1.3.1.10, 2.3.1.85
   H(+) + trans-Oct-2-enoyl-[acp] + NADPH ⇌ NADP(+) + octanoyl-[acyl-carrier protein]  (intracellular)
   Genes: Dsui_2203 or Dsui_3031

34. Hexanoyl-[acyl-carrier protein]:oxoacyl- and enoyl-reducing and thioester-hydrolysing), EC 1.3.1.10, 2.3.1.85
   H(+) + trans-Hex-2-enoyl-[acp] + NADPH ⇌ Hexanoyl-[acp] + NADP(+)  (intracellular)
   Genes: Dsui_2203 or Dsui_3031

35. hexanoyl-[acyl-carrier protein]:malonyl-[acyl-carrier-protein] C-acyltransferase (decarboxylating), EC 2.3.1.179, 2.3.1.180, 2.3.1.41, 2.3.1.85, 2.3.1.86
   CO(2) + 3-Oxooctanoyl-[acp] + holo-[acyl-carrier protein] ⇌ carboxyacetyl-[acyl-carrier protein] + Hexanoyl-[acp]  (intracellular)
   Genes: Dsui_2450

36. Hexanoyl-[acyl-carrier protein]:malonyl-CoA C-acyltransferase(decarboxylating, oxoacyl- and enoyl-reducing), EC 1.3.1.9, 2.3.1.86
   H(+) + NADH(2-) + trans-Hex-2-enoyl-[acp] ⇌ Hexanoyl-[acp] + NAD(+)  (intracellular)
   Genes: Dsui_2203 or Dsui_3031

37. Tetradecanoyl-[acyl-carrier protein]:malonyl-CoA C-acyltransferase(decarboxylating, oxoacyl- and enoyl-reducing), EC 1.3.1.9, 2.3.1.86
   H(+) + NADH(2-) + trans-Tetradec-2-enoyl-[acp] ⇌ myristoyl-[acyl-carrier protein] + NAD(+)  (intracellular)
   Genes: Dsui_2203 or Dsui_3031

38. Octanoyl-[acyl-carrier protein]:malonyl-CoA C-acyltransferase(decarboxylating, oxoacyl- and enoyl-reducing), EC 1.3.1.9, 2.3.1.86
   H(+) + NADH(2-) + trans-Oct-2-enoyl-[acp] ⇌ NAD(+) + octanoyl-[acyl-carrier protein]  (intracellular)
   Genes: Dsui_2203 or Dsui_3031

39. Butyryl-[acyl-carrier protein]:malonyl-CoA C-acyltransferase(decarboxylating, oxoacyl- and enoyl-reducing), EC 1.3.1.9, 2.3.1.86
   H(+) + NADH(2-) + But-2-enoyl-[acyl-carrier protein] ⇌ Butyryl-[acp] + NAD(+)  (intracellular)
   Genes: Dsui_2203 or Dsui_3031

40. butyryl-[acyl-carrier protein]:malonyl-[acyl-carrier-protein] C-acyltransferase (decarboxylating), EC 2.3.1.179, 2.3.1.180, 2.3.1.41, 2.3.1.85, 2.3.1.86
   CO(2) + 3-Oxohexanoyl-[acp] + holo-[acyl-carrier protein] ⇌ carboxyacetyl-[acyl-carrier protein] + Butyryl-[acp]  (intracellular)
   Genes: Dsui_2450

41. Butyryl-[acyl-carrier protein]:malonyl-CoA C-acyltransferase(decarboxylating, oxoacyl- and enoyl-reducing and thioester-hydrolysing), EC 1.3.1.10
   H(+) + But-2-enoyl-[acyl-carrier protein] + NADPH ⇌ Butyryl-[acp] + NADP(+)  (intracellular)
   Genes: Dsui_2203 or Dsui_3031

42. Octanoyl-[acyl-carrier protein]:malonyl-[acyl-carrier-protein] C-acyltransferase (decarboxylating), EC 2.3.1.179, 2.3.1.180, 2.3.1.41, 2.3.1.85, 2.3.1.86
   CO(2) + 3-Oxodecanoyl-[acp] + holo-[acyl-carrier protein] ⇌ carboxyacetyl-[acyl-carrier protein] + octanoyl-[acyl-carrier protein]  (intracellular)
   Genes: Dsui_2450

43. Malonyl-CoA:[acyl-carrier-protein] S-malonyltransferase, EC 2.3.1.0, 2.3.1.39, 2.3.1.85, 2.3.1.86
   CoA + carboxyacetyl-[acyl-carrier protein] ⇌ malonyl-CoA(5-) + holo-[acyl-carrier protein]  (intracellular)
   Genes: Dsui_2447

44. Acetyl-CoA:carbon-dioxide ligase (ADP-forming), EC 6.4.1.2
   H(+) + malonyl-CoA(5-) + ADP + phosphate ⇌ acetyl-CoA(4-) + ATP + bicarbonate  (intracellular)
   Genes: Dsui_0388 or Dsui_0389 or Dsui_3166 or Dsui_3190

45. Palmitate:CoA ligase (AMP-forming), EC 6.2.1.12, 6.2.1.3
   diphosphate(3-) + AMP + palmitoyl-CoA ⇌ palmitate + CoA + ATP  (intracellular)
   Genes: Dsui_1108 or Dsui_3212 or MetaCyc_GHAS_319_MONOMER or MetaCyc_GHAS_644_MONOMER or MetaCyc_GHAS_1605_MONOMER or MetaCyc_GHAS_2069_MONOMER or MetaCyc_GHAS_2187_MONOMER or MetaCyc_GHAS_2189_MONOMER or MetaCyc_GHAS_2807_MONOMER or MetaCyc_GHAS_2919_MONOMER or MetaCyc_GHAS_3211_MONOMER

Genes: Dsui_2203, Dsui_3031, Dsui_2683, Dsui_2450, Dsui_2448, Dsui_2446, Dsui_2447, Dsui_1108, Dsui_3212, MetaCyc_GHAS_319_MONOMER, MetaCyc_GHAS_644_MONOMER, MetaCyc_GHAS_1605_MONOMER, MetaCyc_GHAS_2069_MONOMER, MetaCyc_GHAS_2187_MONOMER, MetaCyc_GHAS_2189_MONOMER, MetaCyc_GHAS_2807_MONOMER, MetaCyc_GHAS_2919_MONOMER, MetaCyc_GHAS_3211_MONOMER, Dsui_0388, Dsui_0389, Dsui_3166, Dsui_3190, Dsui_1532

Subsystem: Fatty acid biosynthesis